Path2Models BMID000000140584: Citrate cycle (TCA cycle) (part 5 of 5)
Organism: Clostridium botulinum BKT015925
13 reactions and 2888 genes.
The model assigns no subsystems; reactions are grouped by the KEGG pathway of their KEGG reaction, so a group may be only a fragment of its pathway. Arrows are two-way because the pipeline did not curate directions.

(continued) or MetaCyc_GHKW_2011_MONOMER_2468 or MetaCyc_GHKW_2011_MONOMER_2469 or MetaCyc_GHKW_2011_MONOMER_2470 or MetaCyc_GHKW_2011_MONOMER_2471 or MetaCyc_GHKW_2011_MONOMER_2472 or MetaCyc_GHKW_2011_MONOMER_2473 or MetaCyc_GHKW_2011_MONOMER_2474 or MetaCyc_GHKW_2011_MONOMER_2475 or MetaCyc_GHKW_2011_MONOMER_2476 or MetaCyc_GHKW_2011_MONOMER_2477 or MetaCyc_GHKW_2011_MONOMER_2478 or MetaCyc_GHKW_2011_MONOMER_2479 or MetaCyc_GHKW_2011_MONOMER_2480 or MetaCyc_GHKW_2011_MONOMER_2481 or MetaCyc_GHKW_2011_MONOMER_2482 or MetaCyc_GHKW_2011_MONOMER_2483 or MetaCyc_GHKW_2011_MONOMER_2484 or MetaCyc_GHKW_2011_MONOMER_2485 or MetaCyc_GHKW_2011_MONOMER_2486 or MetaCyc_GHKW_2011_MONOMER_2487 or MetaCyc_GHKW_2011_MONOMER_2488 or MetaCyc_GHKW_2011_MONOMER_2489 or MetaCyc_GHKW_2011_MONOMER_2490 or MetaCyc_GHKW_2011_MONOMER_2491 or MetaCyc_GHKW_2011_MONOMER_2492 or MetaCyc_GHKW_2011_MONOMER_2493 or MetaCyc_GHKW_2011_MONOMER_2494 or MetaCyc_GHKW_2011_MONOMER_2495 or MetaCyc_GHKW_2011_MONOMER_2496 or MetaCyc_GHKW_2011_MONOMER_2497 or MetaCyc_GHKW_2011_MONOMER_2498 or MetaCyc_GHKW_2011_MONOMER_2499 or MetaCyc_GHKW_2011_MONOMER_2500 or MetaCyc_GHKW_2011_MONOMER_2501 or MetaCyc_GHKW_2011_MONOMER_2502 or MetaCyc_GHKW_2011_MONOMER_2503 or MetaCyc_GHKW_2011_MONOMER_2504 or MetaCyc_GHKW_2011_MONOMER_2505 or MetaCyc_GHKW_2011_MONOMER_2506 or MetaCyc_GHKW_2011_MONOMER_2507 or MetaCyc_GHKW_2011_MONOMER_2508 or MetaCyc_GHKW_2011_MONOMER_2509 or MetaCyc_GHKW_2011_MONOMER_2510 or MetaCyc_GHKW_2011_MONOMER_2511 or MetaCyc_GHKW_2011_MONOMER_2512 or MetaCyc_GHKW_2011_MONOMER_2513 or MetaCyc_GHKW_2011_MONOMER_2514 or MetaCyc_GHKW_2011_MONOMER_2515 or MetaCyc_GHKW_2011_MONOMER_2516 or MetaCyc_GHKW_2011_MONOMER_2517 or MetaCyc_GHKW_2011_MONOMER_2518 or MetaCyc_GHKW_2011_MONOMER_2519 or MetaCyc_GHKW_2011_MONOMER_2520 or MetaCyc_GHKW_2011_MONOMER_2521 or MetaCyc_GHKW_2011_MONOMER_2522 or MetaCyc_GHKW_2011_MONOMER_2523 or MetaCyc_GHKW_2011_MONOMER_2524 or MetaCyc_GHKW_2011_MONOMER_2525 or MetaCyc_GHKW_2011_MONOMER_2526 or MetaCyc_GHKW_2011_MONOMER_2527 or MetaCyc_GHKW_2011_MONOMER_2528 or MetaCyc_GHKW_2011_MONOMER_2529 or MetaCyc_GHKW_2011_MONOMER_2530 or MetaCyc_GHKW_2011_MONOMER_2531 or MetaCyc_GHKW_2011_MONOMER_2532 or MetaCyc_GHKW_2011_MONOMER_2533 or MetaCyc_GHKW_2011_MONOMER_2534 or MetaCyc_GHKW_2011_MONOMER_2535 or MetaCyc_GHKW_2011_MONOMER_2536 or MetaCyc_GHKW_2011_MONOMER_2537 or MetaCyc_GHKW_2011_MONOMER_2538 or MetaCyc_GHKW_2011_MONOMER_2539 or MetaCyc_GHKW_2011_MONOMER_2540 or MetaCyc_GHKW_2011_MONOMER_2541 or MetaCyc_GHKW_2011_MONOMER_2542 or MetaCyc_GHKW_2011_MONOMER_2543 or MetaCyc_GHKW_2011_MONOMER_2544 or MetaCyc_GHKW_2011_MONOMER_2545 or MetaCyc_GHKW_2011_MONOMER_2546 or MetaCyc_GHKW_2011_MONOMER_2547 or MetaCyc_GHKW_2011_MONOMER_2548 or MetaCyc_GHKW_2011_MONOMER_2549 or MetaCyc_GHKW_2011_MONOMER_2550 or MetaCyc_GHKW_2011_MONOMER_2551 or MetaCyc_GHKW_2011_MONOMER_2552 or MetaCyc_GHKW_2011_MONOMER_2553 or MetaCyc_GHKW_2011_MONOMER_2554 or MetaCyc_GHKW_2011_MONOMER_2555 or MetaCyc_GHKW_2011_MONOMER_2556 or MetaCyc_GHKW_2011_MONOMER_2557 or MetaCyc_GHKW_2011_MONOMER_2558 or MetaCyc_GHKW_2011_MONOMER_2559 or MetaCyc_GHKW_2011_MONOMER_2560 or MetaCyc_GHKW_2011_MONOMER_2561 or MetaCyc_GHKW_2011_MONOMER_2562 or MetaCyc_GHKW_2011_MONOMER_2563 or MetaCyc_GHKW_2011_MONOMER_2564 or MetaCyc_GHKW_2011_MONOMER_2565 or MetaCyc_GHKW_2011_MONOMER_2566 or MetaCyc_GHKW_2011_MONOMER_2567 or MetaCyc_GHKW_2011_MONOMER_2568 or MetaCyc_GHKW_2011_MONOMER_2569 or MetaCyc_GHKW_2011_MONOMER_2570 or MetaCyc_GHKW_2011_MONOMER_2571 or MetaCyc_GHKW_2011_MONOMER_2572 or MetaCyc_GHKW_2011_MONOMER_2573 or MetaCyc_GHKW_2011_MONOMER_2574 or MetaCyc_GHKW_2011_MONOMER_2575 or MetaCyc_GHKW_2011_MONOMER_2576 or MetaCyc_GHKW_2011_MONOMER_2577 or MetaCyc_GHKW_2011_MONOMER_2578 or MetaCyc_GHKW_2011_MONOMER_2579 or MetaCyc_GHKW_2011_MONOMER_2580 or MetaCyc_GHKW_2011_MONOMER_2581 or MetaCyc_GHKW_2011_MONOMER_2582 or MetaCyc_GHKW_2011_MONOMER_2583 or MetaCyc_GHKW_2011_MONOMER_2584 or MetaCyc_GHKW_2011_MONOMER_2585 or MetaCyc_GHKW_2011_MONOMER_2586 or MetaCyc_GHKW_2011_MONOMER_2587 or MetaCyc_GHKW_2011_MONOMER_2588 or MetaCyc_GHKW_2011_MONOMER_2589 or MetaCyc_GHKW_2011_MONOMER_2590 or MetaCyc_GHKW_2011_MONOMER_2591 or MetaCyc_GHKW_2011_MONOMER_2592 or MetaCyc_GHKW_2011_MONOMER_2593 or MetaCyc_GHKW_2011_MONOMER_2594 or MetaCyc_GHKW_2011_MONOMER_2595 or MetaCyc_GHKW_2011_MONOMER_2596 or MetaCyc_GHKW_2011_MONOMER_2597 or MetaCyc_GHKW_2011_MONOMER_2598 or MetaCyc_GHKW_2011_MONOMER_2599 or MetaCyc_GHKW_2011_MONOMER_2600 or MetaCyc_GHKW_2011_MONOMER_2601 or MetaCyc_GHKW_2011_MONOMER_2602 or MetaCyc_GHKW_2011_MONOMER_2603 or MetaCyc_GHKW_2011_MONOMER_2604 or MetaCyc_GHKW_2011_MONOMER_2605 or MetaCyc_GHKW_2011_MONOMER_2606 or MetaCyc_GHKW_2011_MONOMER_2607 or MetaCyc_GHKW_2011_MONOMER_2608 or MetaCyc_GHKW_2011_MONOMER_2609 or MetaCyc_GHKW_2011_MONOMER_2610 or MetaCyc_GHKW_2011_MONOMER_2611 or MetaCyc_GHKW_2011_MONOMER_2612 or MetaCyc_GHKW_2011_MONOMER_2613 or MetaCyc_GHKW_2011_MONOMER_2614 or MetaCyc_GHKW_2011_MONOMER_2615 or MetaCyc_GHKW_2011_MONOMER_2616 or MetaCyc_GHKW_2011_MONOMER_2617 or MetaCyc_GHKW_2011_MONOMER_2618 or MetaCyc_GHKW_2011_MONOMER_2619 or MetaCyc_GHKW_2011_MONOMER_2620 or MetaCyc_GHKW_2011_MONOMER_2621 or MetaCyc_GHKW_2011_MONOMER_2622 or MetaCyc_GHKW_2011_MONOMER_2623 or MetaCyc_GHKW_2011_MONOMER_2624 or MetaCyc_GHKW_2011_MONOMER_2625 or MetaCyc_GHKW_2011_MONOMER_2626 or MetaCyc_GHKW_2011_MONOMER_2627 or MetaCyc_GHKW_2011_MONOMER_2628 or MetaCyc_GHKW_2011_MONOMER_2629 or MetaCyc_GHKW_2011_MONOMER_2630 or MetaCyc_GHKW_2011_MONOMER_2631 or MetaCyc_GHKW_2011_MONOMER_2632 or MetaCyc_GHKW_2011_MONOMER_2633 or MetaCyc_GHKW_2011_MONOMER_2634 or MetaCyc_GHKW_2011_MONOMER_2635 or MetaCyc_GHKW_2011_MONOMER_2636 or MetaCyc_GHKW_2011_MONOMER_2637 or MetaCyc_GHKW_2011_MONOMER_2638 or MetaCyc_GHKW_2011_MONOMER_2639 or MetaCyc_GHKW_2011_MONOMER_2640 or MetaCyc_GHKW_2011_MONOMER_2641 or MetaCyc_GHKW_2011_MONOMER_2642 or MetaCyc_GHKW_2011_MONOMER_2643 or MetaCyc_GHKW_2011_MONOMER_2644 or MetaCyc_GHKW_2011_MONOMER_2645 or MetaCyc_GHKW_2011_MONOMER_2646 or MetaCyc_GHKW_2011_MONOMER_2647 or MetaCyc_GHKW_2011_MONOMER_2648 or MetaCyc_GHKW_2011_MONOMER_2649 or MetaCyc_GHKW_2011_MONOMER_2650 or MetaCyc_GHKW_2011_MONOMER_2651 or MetaCyc_GHKW_2011_MONOMER_2652 or MetaCyc_GHKW_2011_MONOMER_2653 or MetaCyc_GHKW_2011_MONOMER_2654 or MetaCyc_GHKW_2011_MONOMER_2655 or MetaCyc_GHKW_2011_MONOMER_2656 or MetaCyc_GHKW_2011_MONOMER_2657 or MetaCyc_GHKW_2011_MONOMER_2658 or MetaCyc_GHKW_2011_MONOMER_2659 or MetaCyc_GHKW_2011_MONOMER_2660 or MetaCyc_GHKW_2011_MONOMER_2661 or MetaCyc_GHKW_2011_MONOMER_2662 or MetaCyc_GHKW_2011_MONOMER_2663 or MetaCyc_GHKW_2011_MONOMER_2664 or MetaCyc_GHKW_2011_MONOMER_2665 or MetaCyc_GHKW_2011_MONOMER_2666 or MetaCyc_GHKW_2011_MONOMER_2667 or MetaCyc_GHKW_2011_MONOMER_2668 or MetaCyc_GHKW_2011_MONOMER_2669 or MetaCyc_GHKW_2011_MONOMER_2670 or MetaCyc_GHKW_2011_MONOMER_2671 or MetaCyc_GHKW_2011_MONOMER_2672 or MetaCyc_GHKW_2011_MONOMER_2673 or MetaCyc_GHKW_2011_MONOMER_2674 or MetaCyc_GHKW_2011_MONOMER_2675 or MetaCyc_GHKW_2011_MONOMER_2676 or MetaCyc_GHKW_2011_MONOMER_2677 or MetaCyc_GHKW_2011_MONOMER_2678 or MetaCyc_GHKW_2011_MONOMER_2679 or MetaCyc_GHKW_2011_MONOMER_2680 or MetaCyc_GHKW_2011_MONOMER_2681 or MetaCyc_GHKW_2011_MONOMER_2682 or MetaCyc_GHKW_2011_MONOMER_2683 or MetaCyc_GHKW_2011_MONOMER_2684 or MetaCyc_GHKW_2011_MONOMER_2685 or MetaCyc_GHKW_2011_MONOMER_2686 or MetaCyc_GHKW_2011_MONOMER_2687 or MetaCyc_GHKW_2011_MONOMER_2688 or MetaCyc_GHKW_2011_MONOMER_2689 or MetaCyc_GHKW_2011_MONOMER_2690 or MetaCyc_GHKW_2011_MONOMER_2691 or MetaCyc_GHKW_2011_MONOMER_2692 or MetaCyc_GHKW_2011_MONOMER_2693 or MetaCyc_GHKW_2011_MONOMER_2694 or MetaCyc_GHKW_2011_MONOMER_2695 or MetaCyc_GHKW_2011_MONOMER_2696 or MetaCyc_GHKW_2011_MONOMER_2697 or MetaCyc_GHKW_2011_MONOMER_2698 or MetaCyc_GHKW_2011_MONOMER_2699 or MetaCyc_GHKW_2011_MONOMER_2700 or MetaCyc_GHKW_2011_MONOMER_2701 or MetaCyc_GHKW_2011_MONOMER_2702 or MetaCyc_GHKW_2011_MONOMER_2703 or MetaCyc_GHKW_2011_MONOMER_2704 or MetaCyc_GHKW_2011_MONOMER_2705 or MetaCyc_GHKW_2011_MONOMER_2706 or MetaCyc_GHKW_2011_MONOMER_2707 or MetaCyc_GHKW_2011_MONOMER_2708 or MetaCyc_GHKW_2011_MONOMER_2709 or MetaCyc_GHKW_2011_MONOMER_2710 or MetaCyc_GHKW_2011_MONOMER_2711 or MetaCyc_GHKW_2011_MONOMER_2712 or MetaCyc_GHKW_2011_MONOMER_2713 or MetaCyc_GHKW_2011_MONOMER_2714 or MetaCyc_GHKW_2011_MONOMER_2715 or MetaCyc_GHKW_2011_MONOMER_2716 or MetaCyc_GHKW_2011_MONOMER_2717 or MetaCyc_GHKW_2011_MONOMER_2718 or MetaCyc_GHKW_2011_MONOMER_2719 or MetaCyc_GHKW_2011_MONOMER_2720 or MetaCyc_GHKW_2011_MONOMER_2721 or MetaCyc_GHKW_2011_MONOMER_2722 or MetaCyc_GHKW_2011_MONOMER_2723 or MetaCyc_GHKW_2011_MONOMER_2724 or MetaCyc_GHKW_2011_MONOMER_2725 or MetaCyc_GHKW_2011_MONOMER_2726 or MetaCyc_GHKW_2011_MONOMER_2727 or MetaCyc_GHKW_2011_MONOMER_2728 or MetaCyc_GHKW_2011_MONOMER_2729 or MetaCyc_GHKW_2011_MONOMER_2730 or MetaCyc_GHKW_2011_MONOMER_2731 or MetaCyc_GHKW_2011_MONOMER_2732 or MetaCyc_GHKW_2011_MONOMER_2733 or MetaCyc_GHKW_2011_MONOMER_2734 or MetaCyc_GHKW_2011_MONOMER_2735 or MetaCyc_GHKW_2011_MONOMER_2736 or MetaCyc_GHKW_2011_MONOMER_2737 or MetaCyc_GHKW_2011_MONOMER_2738 or MetaCyc_GHKW_2011_MONOMER_2739 or MetaCyc_GHKW_2011_MONOMER_2740 or MetaCyc_GHKW_2011_MONOMER_2741 or MetaCyc_GHKW_2011_MONOMER_2742 or MetaCyc_GHKW_2011_MONOMER_2743 or MetaCyc_GHKW_2011_MONOMER_2744 or MetaCyc_GHKW_2011_MONOMER_2745 or MetaCyc_GHKW_2011_MONOMER_2746 or MetaCyc_GHKW_2011_MONOMER_2747 or MetaCyc_GHKW_2011_MONOMER_2748 or MetaCyc_GHKW_2011_MONOMER_2749 or MetaCyc_GHKW_2011_MONOMER_2750 or MetaCyc_GHKW_2011_MONOMER_2751 or MetaCyc_GHKW_2011_MONOMER_2752 or MetaCyc_GHKW_2011_MONOMER_2753 or MetaCyc_GHKW_2011_MONOMER_2754 or MetaCyc_GHKW_2011_MONOMER_2755 or MetaCyc_GHKW_2011_MONOMER_2756 or MetaCyc_GHKW_2011_MONOMER_2757 or MetaCyc_GHKW_2011_MONOMER_2758 or MetaCyc_GHKW_2011_MONOMER_2759 or MetaCyc_GHKW_2011_MONOMER_2760 or MetaCyc_GHKW_2011_MONOMER_2761 or MetaCyc_GHKW_2011_MONOMER_2762 or MetaCyc_GHKW_2011_MONOMER_2763 or MetaCyc_GHKW_2011_MONOMER_2764 or MetaCyc_GHKW_2011_MONOMER_2765 or MetaCyc_GHKW_2011_MONOMER_2766 or MetaCyc_GHKW_2011_MONOMER_2767 or MetaCyc_GHKW_2011_MONOMER_2768 or MetaCyc_GHKW_2011_MONOMER_2769 or MetaCyc_GHKW_2011_MONOMER_2770 or MetaCyc_GHKW_2011_MONOMER_2771 or MetaCyc_GHKW_2011_MONOMER_2772 or MetaCyc_GHKW_2011_MONOMER_2773 or MetaCyc_GHKW_2011_MONOMER_2774 or MetaCyc_GHKW_2011_MONOMER_2775 or MetaCyc_GHKW_2011_MONOMER_2776 or MetaCyc_GHKW_2011_MONOMER_2777 or MetaCyc_GHKW_2011_MONOMER_2778 or MetaCyc_GHKW_2011_MONOMER_2779 or MetaCyc_GHKW_2011_MONOMER_2780 or MetaCyc_GHKW_2011_MONOMER_2781 or MetaCyc_GHKW_2011_MONOMER_2782 or MetaCyc_GHKW_2011_MONOMER_2783 or MetaCyc_GHKW_2011_MONOMER_2784 or MetaCyc_GHKW_2011_MONOMER_2785 or MetaCyc_GHKW_2011_MONOMER_2786 or MetaCyc_GHKW_2011_MONOMER_2787 or MetaCyc_GHKW_2011_MONOMER_2788 or MetaCyc_GHKW_2011_MONOMER_2789 or MetaCyc_GHKW_2011_MONOMER_2790 or MetaCyc_GHKW_2011_MONOMER_2791 or MetaCyc_GHKW_2011_MONOMER_2792 or MetaCyc_GHKW_2011_MONOMER_2793 or MetaCyc_GHKW_2011_MONOMER_2794 or MetaCyc_GHKW_2011_MONOMER_2795 or MetaCyc_GHKW_2011_MONOMER_2796 or MetaCyc_GHKW_2011_MONOMER_2797 or MetaCyc_GHKW_2011_MONOMER_2798 or MetaCyc_GHKW_2011_MONOMER_2799 or MetaCyc_GHKW_2011_MONOMER_2800 or MetaCyc_GHKW_2011_MONOMER_2801 or MetaCyc_GHKW_2011_MONOMER_2802 or MetaCyc_GHKW_2011_MONOMER_2803 or MetaCyc_GHKW_2011_MONOMER_2804 or MetaCyc_GHKW_2011_MONOMER_2805 or MetaCyc_GHKW_2011_MONOMER_2806 or MetaCyc_GHKW_2011_MONOMER_2807 or MetaCyc_GHKW_2011_MONOMER_2808 or MetaCyc_GHKW_2011_MONOMER_2809 or MetaCyc_GHKW_2011_MONOMER_2810 or MetaCyc_GHKW_2011_MONOMER_2811 or MetaCyc_GHKW_2011_MONOMER_2812 or MetaCyc_GHKW_2011_MONOMER_2813 or MetaCyc_GHKW_2011_MONOMER_2814 or MetaCyc_GHKW_2011_MONOMER_2815 or MetaCyc_GHKW_2011_MONOMER_2816 or MetaCyc_GHKW_2011_MONOMER_2817 or MetaCyc_GHKW_2011_MONOMER_2818 or MetaCyc_GHKW_2011_MONOMER_2819 or MetaCyc_GHKW_2011_MONOMER_2820 or MetaCyc_GHKW_2011_MONOMER_2821 or MetaCyc_GHKW_2011_MONOMER_2822 or MetaCyc_GHKW_2011_MONOMER_2823 or MetaCyc_GHKW_2011_MONOMER_2824 or MetaCyc_GHKW_2011_MONOMER_2825 or MetaCyc_GHKW_2011_MONOMER_2826 or MetaCyc_GHKW_2011_MONOMER_2827 or MetaCyc_GHKW_2011_MONOMER_2828 or MetaCyc_GHKW_2011_MONOMER_2829 or MetaCyc_GHKW_2011_MONOMER_2830 or MetaCyc_GHKW_2011_MONOMER_2831 or MetaCyc_GHKW_2011_MONOMER_2832 or MetaCyc_GHKW_2011_MONOMER_2833 or MetaCyc_GHKW_2011_MONOMER_2834 or MetaCyc_GHKW_2011_MONOMER_2835 or MetaCyc_GHKW_2011_MONOMER_2836 or MetaCyc_GHKW_2011_MONOMER_2837 or MetaCyc_GHKW_2011_MONOMER_2838 or MetaCyc_GHKW_2011_MONOMER_2839 or MetaCyc_GHKW_2011_MONOMER_2840 or MetaCyc_GHKW_2011_MONOMER_2841 or MetaCyc_GHKW_2011_MONOMER_2842 or MetaCyc_GHKW_2011_MONOMER_2843 or MetaCyc_GHKW_2011_MONOMER_2844 or MetaCyc_GHKW_2011_MONOMER_2845 or MetaCyc_GHKW_2011_MONOMER_2846 or MetaCyc_GHKW_2011_MONOMER_2847 or MetaCyc_GHKW_2011_MONOMER_2848 or MetaCyc_GHKW_2011_MONOMER_2849 or MetaCyc_GHKW_2011_MONOMER_2850 or MetaCyc_GHKW_2011_MONOMER_2851 or MetaCyc_GHKW_2011_MONOMER_2852 or MetaCyc_GHKW_2011_MONOMER_2853 or MetaCyc_GHKW_2011_MONOMER_2854 or MetaCyc_GHKW_2011_MONOMER_2855 or MetaCyc_GHKW_2011_MONOMER_2856 or MetaCyc_GHKW_2011_MONOMER_2857 or MetaCyc_GHKW_2011_MONOMER_2858 or MetaCyc_GHKW_2011_MONOMER_2859 or MetaCyc_GHKW_2011_MONOMER_2860 or MetaCyc_GHKW_2011_MONOMER_2861 or MetaCyc_GHKW_2011_MONOMER_2862 or MetaCyc_GHKW_2011_MONOMER_2863 or MetaCyc_GHKW_2011_MONOMER_2864 or MetaCyc_GHKW_2011_MONOMER_2865 or MetaCyc_GHKW_2011_MONOMER_2866 or MetaCyc_GHKW_2011_MONOMER_2867 or MetaCyc_GHKW_2011_MONOMER_2868 or MetaCyc_GHKW_2011_MONOMER_2869 or MetaCyc_GHKW_2011_MONOMER_2870 or MetaCyc_GHKW_2011_MONOMER_2871 or MetaCyc_GHKW_2011_MONOMER_2872 or MetaCyc_GHKW_2011_MONOMER_2873 or MetaCyc_GHKW_2011_MONOMER_2874 or MetaCyc_GHKW_2011_MONOMER_2875 or MetaCyc_GHKW_2011_MONOMER_2876 or MetaCyc_GHKW_2011_MONOMER_2877 or MetaCyc_GHKW_2011_MONOMER_2878 or MetaCyc_GHKW_2011_MONOMER_2879 or MetaCyc_GHKW_2011_MONOMER_2880 or MetaCyc_GHKW_2011_MONOMER_2881 or MetaCyc_GHKW_2011_MONOMER_2882 or MetaCyc_GHKW_2011_MONOMER_2883 or MetaCyc_GHKW_2011_MONOMER_2884 or MetaCyc_GHKW_2011_MONOMER_2885 or MetaCyc_GHKW_2011_MONOMER_2886 or MetaCyc_GHKW_2011_MONOMER_2887 or MetaCyc_GHKW_2011_MONOMER_2888 or MetaCyc_GHKW_2011_MONOMER_2889 or MetaCyc_GHKW_2011_MONOMER_2890 or MetaCyc_GHKW_2011_MONOMER_2891 or MetaCyc_GHKW_2011_MONOMER_2892 or MetaCyc_GHKW_2011_MONOMER_2893 or MetaCyc_GHKW_2011_MONOMER_2894 or MetaCyc_GHKW_2011_MONOMER_2895 or MetaCyc_GHKW_2011_MONOMER_2896 or MetaCyc_GHKW_2011_MONOMER_2897 or MetaCyc_GHKW_2011_MONOMER_2898 or MetaCyc_GHKW_2011_MONOMER_2899 or MetaCyc_GHKW_2011_MONOMER_2900 or MetaCyc_GHKW_2011_MONOMER_2901 or MetaCyc_GHKW_2011_MONOMER_2902 or MetaCyc_GHKW_2011_MONOMER_2903 or MetaCyc_GHKW_2011_MONOMER_2904 or MetaCyc_GHKW_2011_MONOMER_2905 or MetaCyc_GHKW_2011_MONOMER_2906 or MetaCyc_GHKW_2011_MONOMER_2907 or MetaCyc_GHKW_2011_MONOMER_2908 or MetaCyc_GHKW_2011_MONOMER_2909 or MetaCyc_GHKW_2011_MONOMER_2910 or MetaCyc_GHKW_2011_MONOMER_2911 or MetaCyc_GHKW_2011_MONOMER_2912 or MetaCyc_GHKW_2011_MONOMER_2913 or MetaCyc_GHKW_2011_MONOMER_2914 or MetaCyc_GHKW_2011_MONOMER_2915 or MetaCyc_GHKW_2011_MONOMER_2916 or MetaCyc_GHKW_2011_MONOMER_2917 or MetaCyc_GHKW_2011_MONOMER_2918 or MetaCyc_GHKW_2011_MONOMER_2919 or MetaCyc_GHKW_2011_MONOMER_2920 or MetaCyc_GHKW_2011_MONOMER_2921 or MetaCyc_GHKW_2011_MONOMER_2922 or MetaCyc_GHKW_2011_MONOMER_2923 or MetaCyc_GHKW_2011_MONOMER_2924 or MetaCyc_GHKW_2011_MONOMER_2925 or MetaCyc_GHKW_2011_MONOMER_2926 or MetaCyc_GHKW_2011_MONOMER_2927 or MetaCyc_GHKW_2011_MONOMER_2928 or MetaCyc_GHKW_2011_MONOMER_2929 or MetaCyc_GHKW_2011_MONOMER_2930 or MetaCyc_GHKW_2011_MONOMER_2931 or MetaCyc_GHKW_2011_MONOMER_2932 or MetaCyc_GHKW_2011_MONOMER_2933 or MetaCyc_GHKW_2011_MONOMER_2934 or MetaCyc_GHKW_2011_MONOMER_2935 or MetaCyc_GHKW_2011_MONOMER_2936 or MetaCyc_GHKW_2011_MONOMER_2937 or MetaCyc_GHKW_2011_MONOMER_2938 or MetaCyc_GHKW_2011_MONOMER_2939 or MetaCyc_GHKW_2011_MONOMER_2940 or MetaCyc_GHKW_2011_MONOMER_2941 or MetaCyc_GHKW_2011_MONOMER_2942 or MetaCyc_GHKW_2011_MONOMER_2943 or MetaCyc_GHKW_2011_MONOMER_2944 or MetaCyc_GHKW_2011_MONOMER_2945 or MetaCyc_GHKW_2011_MONOMER_2946 or MetaCyc_GHKW_2011_MONOMER_2947 or MetaCyc_GHKW_2011_MONOMER_2948 or MetaCyc_GHKW_2011_MONOMER_2949 or MetaCyc_GHKW_2011_MONOMER_2950 or MetaCyc_GHKW_2011_MONOMER_2951 or MetaCyc_GHKW_2011_MONOMER_2952 or MetaCyc_GHKW_2011_MONOMER_2953 or MetaCyc_GHKW_2011_MONOMER_2954 or MetaCyc_GHKW_2011_MONOMER_2955 or MetaCyc_GHKW_2011_MONOMER_2956 or MetaCyc_GHKW_2011_MONOMER_2957 or MetaCyc_GHKW_2011_MONOMER_2958 or MetaCyc_GHKW_2011_MONOMER_2959 or MetaCyc_GHKW_2011_MONOMER_2960 or MetaCyc_GHKW_2011_MONOMER_2961 or MetaCyc_GHKW_2011_MONOMER_2962 or MetaCyc_GHKW_2011_MONOMER_2963 or MetaCyc_GHKW_2011_MONOMER_2964 or MetaCyc_GHKW_2011_MONOMER_2965 or MetaCyc_GHKW_2011_MONOMER_2966 or MetaCyc_GHKW_2011_MONOMER_2967 or MetaCyc_GHKW_2011_MONOMER_2968 or MetaCyc_GHKW_2011_MONOMER_2969.
- H2O + cis-aconitate(3-) ⇌ citrate in the intracellular. citrate hydro-lyase (cis-aconitate-forming) (EC 4.2.1.3, 4.2.1.4), encoded by CbC4_1896 or MetaCyc_GHKW_1926_MONOMER.
- CoA + citrate + ATP ⇌ acetyl-CoA(4-) + oxaloacetate + ADP + phosphate in the intracellular. acetyl-CoA:oxaloacetate C-acetyltransferase [(pro-S)-carboxymethyl-forming, ADP-phosphorylating] (EC 2.3.3.8, 4.1.3.6), encoded by CbC4_1978.
- CO(2) + ADP + phosphoenolpyruvate ⇌ ATP + oxaloacetate in the intracellular. ATP:oxaloacetate carboxy-lyase (transphosphorylating;phosphoenolpyruvate-forming) (EC 4.1.1.49), no gene assigned.
- H(+) + H(+) + pyruvate + Thiamine diphosphate ⇌ CO(2) + 2-Hydroxyethyl-ThPP in the intracellular. pyruvate:thiamin diphosphate acetaldehydetransferase (decarboxylating) (EC 1.2.4.1, 2.2.1.6, 4.1.1.1), no gene assigned.
- H2O + cis-aconitate(3-) ⇌ isocitrate(3-) in the intracellular. isocitrate hydro-lyase (cis-aconitate-forming) (EC 4.2.1.3), encoded by CbC4_1896.
- H(+) + oxalatosuccinate(3-) + NADPH ⇌ NADP(+) + isocitrate(3-) in the intracellular. Isocitrate:NADP+ oxidoreductase (EC 1.1.1.42), encoded by CbC4_1895.